One subsystem of AGORA2 Bifidobacterium bifidum BGN4, a genome-scale metabolic model of Bifidobacterium bifidum BGN4, version 2.01: 10 reactions and 19 genes.

1. Carbamoyl-Phosphate Synthase (Glutamine-Hydrolysing), EC 6.3.5.5
   2 ATP + L-glutamine + Water + Bicarbonate -> 2 ADP + Carbamoyl phosphate + L-glutamate + 2 proton + hydrogenphosphate  (cytosol)
   Genes: 484020.3.1254_1.peg or 484020.3.1255_4.peg

2. aspartate carbamoyltransferase, EC 2.1.3.2
   L-aspartate + Carbamoyl phosphate -> N-Carbamoyl-L-aspartate + proton + hydrogenphosphate  (cytosol)
   Genes: 484020.3.862_5.peg

3. Dihydroorotase, EC 3.5.2.3
   (S)-dihydroorotate + Water <-> N-Carbamoyl-L-aspartate + proton  (cytosol)
   Genes: 484020.3.864_6.peg

4. CTP Synthase (Glutamine), EC 6.3.4.2
   ATP + L-glutamine + Water + UTP -> ADP + CTP + L-glutamate + 2 proton + hydrogenphosphate  (cytosol)
   Genes: 484020.3.804_19.peg

5. dihydoorotic acid dehydrogenase (quinone8), EC 1.3.5.2
   (S)-dihydroorotate + Ubiquinone-8 -> Orotate + Ubiquinol-8  (cytosol)
   Genes: 484020.3.192_7.peg or 484020.3.375_7.peg

6. Orotidine-5-phosphate pyrophosphate phosphoribosyltransferase, EC 2.4.2.10
   Orotate + 5-Phospho-alpha-D-ribose 1-diphosphate -> Orotidine 5-phosphate + Diphosphate  (cytosol)
   Genes: 484020.3.868_13.peg

7. Orotidine-5-Phosphate Decarboxylase, EC 4.1.1.23
   proton + Orotidine 5-phosphate -> Carbon dioxide + UMP  (cytosol)
   Genes: 484020.3.1253_14.peg or 484020.3.865_14.peg

8. dihydroorotic acid (menaquinone-8), EC 1.3.5.2
   (S)-dihydroorotate + Menaquinone 8 -> Menaquinol 8 + Orotate  (cytosol)
   Genes: 484020.3.192_7.peg or 484020.3.375_7.peg

9. (S)-Dihydroorotateoxygen oxidoreductase, EC 1.3.3.1
   (S)-dihydroorotate + O2 -> Hydrogen peroxide + Orotate  (cytosol)
   Genes: (484020.6.peg.388 or 484020.6.peg.204) or (484020.6.peg.890 and 484020.6.peg.891)

10. yUMP synthetase, EC 4.2.1.70
   alpha-D-Ribose 5-phosphate + uracil <-> Water + Pseudouridine 5-phosphate  (cytosol)
   Genes: (484020.6.peg.1530 and 484020.6.peg.1522) or (484020.6.peg.485 and 484020.6.peg.475 and 484020.6.peg.941)

Genes: 484020.3.862_5.peg, 484020.3.1254_1.peg, 484020.3.1255_4.peg, 484020.3.804_19.peg, 484020.3.192_7.peg, 484020.3.375_7.peg, 484020.6.peg.388, 484020.6.peg.204, 484020.6.peg.890, 484020.6.peg.891, 484020.3.864_6.peg, 484020.3.1253_14.peg, 484020.3.865_14.peg, 484020.3.868_13.peg, 484020.6.peg.1530, 484020.6.peg.1522, 484020.6.peg.485, 484020.6.peg.475, 484020.6.peg.941

Subsystem: Pyrimidine synthesis